Transport, solvent extrusion in an organism or community that the file does not name
Subsystem of SRR9220730.asm1 (Gibbons-Lab/2021_microbiome_course_data), a genome-scale metabolic model of an organism or community that the file does not name. It holds 4 reactions and 2 genes.
The model file names no subsystems; reactions are grouped by the subsystem or pathway that their identifiers have in BiGG, VMH, KEGG or MetaCyc, so a group may be only a fragment of its pathway.

1. Chloramphenicol extrusion via ABC system (CMtexabc)
   ATP [cytosol] + Chloramphenicol [cytosol] + H2O [cytosol] → ADP [cytosol] + Chloramphenicol [extracellular space] + H+ [cytosol] + Phosphate [cytosol]
   Genes: k141_58_45

2. Formaldehyde extrusion  pp (FALDtpp2)
   Formaldehyde [cytosol] + H+ [periplasm] → Formaldehyde [periplasm] + H+ [cytosol]
   Genes: k141_71_66

3. Indole 3 acetic acid export  periplasm (IND3ACtpp)
   H+ [periplasm] + Indole 3 acetate [cytosol] → H+ [cytosol] + Indole 3 acetate [periplasm]

4. Phenylethanol extrusiont via ABC system (PEALtabc)
   ATP [cytosol] + H2O [cytosol] + Phenylethyl alcohol [cytosol] → ADP [cytosol] + H+ [cytosol] + Phenylethyl alcohol [extracellular space] + Phosphate [cytosol]
   Genes: k141_58_45